Transport, periplasmatic in Escherichia coli 10 0869 (part 5 of 6)
Subsystem of AGORA2 Escherichia coli 10 0869, a genome-scale metabolic model of Escherichia coli 10 0869, version 2.01. It holds 1141 reactions.

reaction | equation | compartment | EC | gene rule | PMID
MNLptspp: mannitol transport via PEP:Pyr PTS, periplasmatic | D-Mannitol [periplasm] + Phosphoenolpyruvate [cytosol] -> D-Mannitol 1-phosphate [cytosol] + Pyruvate [cytosol] | several | - | - | -
MOPStex: 3-(n-Morpholino)Propanesulfonic Acid diffusion extracellular to periplasm | 3-(n-Morpholino)Propanesulfonic Acid [extracellular space] <-> 3-(n-Morpholino)Propanesulfonic Acid [periplasm] | several | - | - | -
MOPSabcpp: MOPS transport via ABC system, periplasmatic | ATP [cytosol] + H2O [cytosol] + 3-(n-Morpholino)Propanesulfonic Acid [periplasm] -> ADP [cytosol] + H+ [cytosol] + 3-(n-Morpholino)Propanesulfonic Acid [cytosol] + phosphate [cytosol] | several | - | - | -
MQN7tepp: Menaquinone 7 secretion, periplasmatic | Menaquinone 7 [cytosol] -> Menaquinone 7 [periplasm] | several | - | - | -
MQN7tex: Menaquinone 7 diffusion extracellular to periplasm | Menaquinone 7 [extracellular space] <-> Menaquinone 7 [periplasm] | several | - | - | -
MRPHN_3GLCtex: Morphine 3-Glucuronide diffusion extracellular to periplasm | Morphine 3-Glucuronide [extracellular space] <-> Morphine 3-Glucuronide [periplasm] | several | - | - | -
MRPHN_3GLCt2pp: Glucuronate transport in via proton symport Morphine 3-Glucuronide, periplasmatic | H+ [periplasm] + Morphine 3-Glucuronide [periplasm] -> H+ [cytosol] + Morphine 3-Glucuronide [cytosol] | several | - | - | -
MRPHN_6GLCtex: Morphine 6-Glucuronide diffusion extracellular to periplasm | Morphine 6-Glucuronide [extracellular space] <-> Morphine 6-Glucuronide [periplasm] | several | - | - | -
MRPHN_6GLCt2pp: Glucuronate transport in via proton symport Morphine 6-Glucuronide, periplasmatic | H+ [periplasm] + Morphine 6-Glucuronide [periplasm] -> H+ [cytosol] + Morphine 6-Glucuronide [cytosol] | several | - | - | -
MRPHNtepp: beta-glucuronidase reaction product export Morphine, periplasmatic | Morphine [cytosol] -> Morphine [periplasm] | several | - | - | -
MRPHNtex: Morphine diffusion extracellular to periplasm | Morphine [extracellular space] <-> Morphine [periplasm] | several | - | - | -
MSO3tex: methanesulfonate diffusion extracellular to periplasm | methanesulfonate [extracellular space] <-> methanesulfonate [periplasm] | several | - | - | -
MSO3abcpp: methanesulfonate transport via ABC system (periplasm), periplasmatic | ATP [cytosol] + H2O [cytosol] + methanesulfonate [periplasm] -> ADP [cytosol] + H+ [cytosol] + methanesulfonate [cytosol] + phosphate [cytosol] | several | - | - | -
MTHFTepp: Transport of Thf, Extracellular , periplasmatic | 5-Methyltetrahydrofolate [cytosol] -> 5-Methyltetrahydrofolate [periplasm] | several | - | - | -
MTZ_GLCtex: Metronidazole Beta-D-Glucuronide diffusion extracellular to periplasm | Metronidazole Beta-D-Glucuronide [extracellular space] <-> Metronidazole Beta-D-Glucuronide [periplasm] | several | - | - | -
MTZ_GLCt2pp: Glucuronate transport in via proton symport Metronidazole Beta-D-Glucuronide, periplasmatic | H+ [periplasm] + Metronidazole Beta-D-Glucuronide [periplasm] -> H+ [cytosol] + Metronidazole Beta-D-Glucuronide [cytosol] | several | - | - | -
MTZtepp: beta-glucuronidase reaction product export Metronidazole, periplasmatic | Metronidazole [cytosol] -> Metronidazole [periplasm] | several | - | - | -
MTZtex: Metronidazole diffusion extracellular to periplasm | Metronidazole [extracellular space] <-> Metronidazole [periplasm] | several | - | - | -
NA1tex: Sodium diffusion extracellular to periplasm | Sodium [extracellular space] <-> Sodium [periplasm] | several | - | - | -
NACt2rpp: Nicotinic acid transport by proton symport reversible, periplasmatic | H+ [cytosol] + Nicotinate [cytosol] <-> H+ [periplasm] + Nicotinate [periplasm] | several | - | - | -
NACtex: Nicotinate diffusion extracellular to periplasm | Nicotinate [extracellular space] <-> Nicotinate [periplasm] | several | - | - | -
NAt3_1pp: Sodium Proton Antiporter (H:Na Is 1:1), periplasmatic | H+ [periplasm] + Sodium [cytosol] <-> H+ [cytosol] + Sodium [periplasm] | several | - | - | -
NCAMt2rpp: Nicotinamide transport by proton symport reversible, periplasmatic | H+ [cytosol] + Nicotinamide [cytosol] <-> H+ [periplasm] + Nicotinamide [periplasm] | several | - | - | -
NCAMtex: Nicotinamide diffusion extracellular to periplasm | Nicotinamide [extracellular space] <-> Nicotinamide [periplasm] | several | - | - | -
NCHLPHNCLtex: Nitrosochloramphenicol diffusion extracellular to periplasm | Nitrosochloramphenicol [extracellular space] <-> Nitrosochloramphenicol [periplasm] | several | - | - | -
NH4tbpp: Transport of Ammonium ion, periplasmatic | Ammonium [periplasm] <-> Ammonium [cytosol] | several | - | - | -
NH4tex: Ammonium diffusion extracellular to periplasm | Ammonium [extracellular space] <-> Ammonium [periplasm] | several | - | - | -
NMNtex: NMN diffusion extracellular to periplasm | NMN [extracellular space] <-> NMN [periplasm] | several | - | - | -
NMNPpp: NMN permease, periplasmatic | NMN [periplasm] -> NMN [cytosol] | several | - | - | -
NO2tex: Nitrite diffusion extracellular to periplasm | Nitrite [extracellular space] <-> Nitrite [periplasm] | several | - | - | -
NO2t2pp: nitrite transport in via proton symport, irreversible, periplasmatic | H+ [periplasm] + Nitrite [periplasm] -> H+ [cytosol] + Nitrite [cytosol] | several | - | - | -
NO3t7pp: nitrate transport in via nitrite antiport, periplasmatic | Nitrite [cytosol] + Nitrate [periplasm] -> Nitrite [periplasm] + Nitrate [cytosol] | several | - | - | -
NO3tex: Nitrate diffusion extracellular to periplasm | Nitrate [extracellular space] <-> Nitrate [periplasm] | several | - | - | -
NO3abcpp: nitrate transport via ABC system, periplasmatic | ATP [cytosol] + H2O [cytosol] + Nitrate [periplasm] -> ADP [cytosol] + H+ [cytosol] + Nitrate [cytosol] + phosphate [cytosol] | several | 3.6.3.26 | - | -
NO3t2pp: nitrate transport in via proton symport, periplasmatic | H+ [periplasm] + Nitrate [periplasm] -> H+ [cytosol] + Nitrate [cytosol] | several | - | - | -
NSLDP_M5_GLCtex: Nisoldipine (M5) Glucuronide diffusion extracellular to periplasm | Nisoldipine (M5) Glucuronide [extracellular space] <-> Nisoldipine (M5) Glucuronide [periplasm] | several | - | - | -
NSLDP_M5_GLCt2pp: Glucuronate transport in via proton symport Nisoldipine (M5) Glucuronide, periplasmatic | H+ [periplasm] + Nisoldipine (M5) Glucuronide [periplasm] -> H+ [cytosol] + Nisoldipine (M5) Glucuronide [cytosol] | several | - | - | -
NSLDP_M5tepp: beta-glucuronidase reaction product export Nisoldipine (M5), periplasmatic | Nisoldipine (M5) [cytosol] -> Nisoldipine (M5) [periplasm] | several | - | - | -
NSLDP_M5tex: Nisoldipine (M5) diffusion extracellular to periplasm | Nisoldipine (M5) [extracellular space] <-> Nisoldipine (M5) [periplasm] | several | - | - | -
NVERP_GLCtex: Norverapamil Glucuronide diffusion extracellular to periplasm | Norverapamil Glucuronide [extracellular space] <-> Norverapamil Glucuronide [periplasm] | several | - | - | -
NVERP_GLCt2pp: Glucuronate transport in via proton symport Norverapamil Glucuronide, periplasmatic | H+ [periplasm] + Norverapamil Glucuronide [periplasm] -> H+ [cytosol] + Norverapamil Glucuronide [cytosol] | several | - | - | -
NVERPtex: Norverapamil diffusion extracellular to periplasm | Norverapamil [extracellular space] <-> Norverapamil [periplasm] | several | - | - | -
NZPtex: Nitrazepam, Benzalin, Neozepam diffusion extracellular to periplasm | Nitrazepam, Benzalin, Neozepam [extracellular space] <-> Nitrazepam, Benzalin, Neozepam [periplasm] | several | - | - | -
N_OH_PHTN_GLCtex: N-Hydroxylated Phenacetin Glucuronide diffusion extracellular to periplasm | N-Hydroxylated Phenacetin Glucuronide [extracellular space] <-> N-Hydroxylated Phenacetin Glucuronide [periplasm] | several | - | - | -
N_OH_PHTN_GLCt2pp: Glucuronate transport in via proton symport N-Hydroxylated Phenacetin Glucuronide, periplasmatic | N-Hydroxylated Phenacetin Glucuronide [periplasm] + H+ [periplasm] -> N-Hydroxylated Phenacetin Glucuronide [cytosol] + H+ [cytosol] | several | - | - | -
N_OH_PHTNtepp: beta-glucuronidase reaction product export N-Hydroxylated Phenacetin, periplasmatic | N-Hydroxylated Phenacetin [cytosol] -> N-Hydroxylated Phenacetin [periplasm] | several | - | - | -
N_OH_PHTNtex: N-Hydroxylated Phenacetin diffusion extracellular to periplasm | N-Hydroxylated Phenacetin [extracellular space] <-> N-Hydroxylated Phenacetin [periplasm] | several | - | - | -
O2t5ipp: O2 transport in via diffusion, periplasmatic | O2 [periplasm] -> O2 [cytosol] | several | - | - | -
O2tex: O2 diffusion extracellular to periplasm | O2 [extracellular space] <-> O2 [periplasm] | several | - | - | -
OCDCAtex: octadecanoate (n-C18:0) diffusion extracellular to periplasm | octadecanoate (n-C18:0) [extracellular space] <-> octadecanoate (n-C18:0) [periplasm] | several | - | - | -
OCDCAt2pp: Octadecanoate transport via proton symport, periplasmatic | H+ [periplasm] + octadecanoate (n-C18:0) [periplasm] -> H+ [cytosol] + octadecanoate (n-C18:0) [cytosol] | several | - | - | -
ODSM_EGLTMN_GLCtex: O-Desmethylepigalantamine Glucuronide diffusion extracellular to periplasm | O-Desmethylepigalantamine Glucuronide [extracellular space] <-> O-Desmethylepigalantamine Glucuronide [periplasm] | several | - | - | -
ODSM_EGLTMN_GLCt2pp: Glucuronate transport in via proton symport O-Desmethylepigalantamine Glucuronide, periplasmatic | H+ [periplasm] + O-Desmethylepigalantamine Glucuronide [periplasm] -> H+ [cytosol] + O-Desmethylepigalantamine Glucuronide [cytosol] | several | - | - | -
ODSM_EGLTMNtepp: beta-glucuronidase reaction product export O-Desmethylepigalantamine, periplasmatic | O-Desmethylepigalantamine [cytosol] -> O-Desmethylepigalantamine [periplasm] | several | - | - | -
ODSM_EGLTMNtex: O-Desmethylepigalantamine diffusion extracellular to periplasm | O-Desmethylepigalantamine [extracellular space] <-> O-Desmethylepigalantamine [periplasm] | several | - | - | -
ODSM_GLTMN_GLCtex: O-Desmethylgalantamine Glucuronide diffusion extracellular to periplasm | O-Desmethylgalantamine Glucuronide [extracellular space] <-> O-Desmethylgalantamine Glucuronide [periplasm] | several | - | - | -
ODSM_GLTMN_GLCt2pp: Glucuronate transport in via proton symport O-Desmethylgalantamine Glucuronide, periplasmatic | H+ [periplasm] + O-Desmethylgalantamine Glucuronide [periplasm] -> H+ [cytosol] + O-Desmethylgalantamine Glucuronide [cytosol] | several | - | - | -
ODSM_GLTMNtepp: beta-glucuronidase reaction product export O-Desmethylgalantamine, periplasmatic | O-Desmethylgalantamine [cytosol] -> O-Desmethylgalantamine [periplasm] | several | - | - | -
ODSM_GLTMNtex: O-Desmethylgalantamine diffusion extracellular to periplasm | O-Desmethylgalantamine [extracellular space] <-> O-Desmethylgalantamine [periplasm] | several | - | - | -
OH_ETR_GLCtex: Etravarine Monohydroxylated Glucuronide (M7) diffusion extracellular to periplasm | Etravarine Monohydroxylated Glucuronide (M7) [extracellular space] <-> Etravarine Monohydroxylated Glucuronide (M7) [periplasm] | several | - | - | -
OH_ETR_GLCt2pp: Glucuronate transport in via proton symport Etravarine Monohydroxylated Glucuronide (M7), periplasmatic | H+ [periplasm] + Etravarine Monohydroxylated Glucuronide (M7) [periplasm] -> H+ [cytosol] + Etravarine Monohydroxylated Glucuronide (M7) [cytosol] | several | - | - | -
OH_ETRtepp: beta-glucuronidase reaction product export Etravarine Monohydroxylated (M1  M2  M3), periplasmatic | Etravarine Monohydroxylated (M1, M2, M3) [cytosol] -> Etravarine Monohydroxylated (M1, M2, M3) [periplasm] | several | - | - | -
OH_ETRtex: Etravarine Monohydroxylated (M1, M2, M3) diffusion extracellular to periplasm | Etravarine Monohydroxylated (M1, M2, M3) [extracellular space] <-> Etravarine Monohydroxylated (M1, M2, M3) [periplasm] | several | - | - | -
OH_PBL_GLCtex: Phenobarbital O-Glucuronide diffusion extracellular to periplasm | Phenobarbital O-Glucuronide [extracellular space] <-> Phenobarbital O-Glucuronide [periplasm] | several | - | - | -
OH_PBL_GLCt2pp: Glucuronate transport in via proton symport Phenobarbital O-Glucuronide, periplasmatic | H+ [periplasm] + Phenobarbital O-Glucuronide [periplasm] -> H+ [cytosol] + Phenobarbital O-Glucuronide [cytosol] | several | - | - | -
OH_PBLtepp: beta-glucuronidase reaction product export P-Hydroxyphenobarbital, periplasmatic | P-Hydroxyphenobarbital [cytosol] -> P-Hydroxyphenobarbital [periplasm] | several | - | - | -
OH_PBLtex: P-Hydroxyphenobarbital diffusion extracellular to periplasm | P-Hydroxyphenobarbital [extracellular space] <-> P-Hydroxyphenobarbital [periplasm] | several | - | - | -
OXAtepp: Oxalate secretion by diffusion, periplasmatic | oxalate(2-) [cytosol] -> oxalate(2-) [periplasm] | several | - | - | -
OXAtex: oxalate(2-) diffusion extracellular to periplasm | oxalate(2-) [extracellular space] <-> oxalate(2-) [periplasm] | several | - | - | -
PACtex: phenylacetate diffusion extracellular to periplasm | phenylacetate [extracellular space] <-> phenylacetate [periplasm] | several | - | - | -
PACt2rpp: phenylacetate transport in via proton symporter, periplasmatic | H+ [periplasm] + phenylacetate [periplasm] <-> H+ [cytosol] + phenylacetate [cytosol] | several | - | - | -
PBtex: Lead diffusion extracellular to periplasm | Lead [extracellular space] <-> Lead [periplasm] | several | - | - | -
PBtpp: Lead (Pb+2) ABC transporter, periplasmatic | ATP [cytosol] + H2O [cytosol] + Lead [cytosol] -> ADP [cytosol] + H+ [cytosol] + Lead [periplasm] + phosphate [cytosol] | several | - | - | -
PCRESOLtex: p-Cresol diffusion extracellular to periplasm | p-Cresol [extracellular space] <-> p-Cresol [periplasm] | several | - | - | -
PCRESOLt2rpp: p-cresol transport via proton symport, periplasmatic | H+ [periplasm] + p-Cresol [periplasm] <-> H+ [cytosol] + p-Cresol [cytosol] | several | - | - | -
PHEMEtex: Protoheme diffusion extracellular to periplasm | Protoheme [extracellular space] <-> Protoheme [periplasm] | several | - | - | -
HEMEtipp: Heme transport via ABC system, periplasmatic | ATP [cytosol] + H2O [cytosol] + Protoheme [periplasm] -> ADP [cytosol] + H+ [cytosol] + Protoheme [cytosol] + phosphate [cytosol] | several | - | - | -
PHE_Ltex: L-phenylalanine diffusion extracellular to periplasm | L-phenylalanine [extracellular space] <-> L-phenylalanine [periplasm] | several | - | - | -
PHEt2pp: L-phenylalanine transport via proton symport, periplasmatic | H+ [periplasm] + L-phenylalanine [periplasm] -> H+ [cytosol] + L-phenylalanine [cytosol] | several | - | - | -
PHEtecpp: Transport of L-Phenylalanine  via Diffusion, periplasmatic | L-phenylalanine [periplasm] <-> L-phenylalanine [cytosol] | several | - | - | -
PHPPA_GLCtex: 3-(3-Hydroxyphenyl)Propionate Glucuronide diffusion extracellular to periplasm | 3-(3-Hydroxyphenyl)Propionate Glucuronide [extracellular space] <-> 3-(3-Hydroxyphenyl)Propionate Glucuronide [periplasm] | several | - | - | -
PHPPA_GLCt2pp: Glucuronate transport in via proton symport 3-(3-Hydroxyphenyl)Propionate Glucuronide, periplasmatic | H+ [periplasm] + 3-(3-Hydroxyphenyl)Propionate Glucuronide [periplasm] -> H+ [cytosol] + 3-(3-Hydroxyphenyl)Propionate Glucuronide [cytosol] | several | - | - | -
PHPPAtepp: beta-glucuronidase reaction product export 3-(3-hydroxyphenyl)propionate, periplasmatic | p-hydroxyphenylpropionic acid [cytosol] -> p-hydroxyphenylpropionic acid [periplasm] | several | - | - | -
PHPPAtex: p-hydroxyphenylpropionic acid diffusion extracellular to periplasm | p-hydroxyphenylpropionic acid [extracellular space] <-> p-hydroxyphenylpropionic acid [periplasm] | several | - | - | -
PHTN_GLCtex: Phenacetin Glucuronide diffusion extracellular to periplasm | Phenacetin Glucuronide [extracellular space] <-> Phenacetin Glucuronide [periplasm] | several | - | - | -
PHTN_GLCt2pp: Glucuronate transport in via proton symport Phenacetin Glucuronide, periplasmatic | H+ [periplasm] + Phenacetin Glucuronide [periplasm] -> H+ [cytosol] + Phenacetin Glucuronide [cytosol] | several | - | - | -
PIMEtex: Pimelate diffusion extracellular to periplasm | Pimelate [extracellular space] <-> Pimelate [periplasm] | several | - | - | -
PIMEtrpp: pimelate transport via diffusion, reversible, periplasmatic | Pimelate [periplasm] <-> Pimelate [cytosol] | several | - | - | -
PIabcpp: phosphate transport via ABC system, periplasmatic | ATP [cytosol] + H2O [cytosol] + phosphate [periplasm] -> ADP [cytosol] + H+ [cytosol] + 2 phosphate [cytosol] | several | - | - | -
PIt6bipp: PIt6b irreversible, periplasmatic | H+ [periplasm] + phosphate [periplasm] -> H+ [cytosol] + phosphate [cytosol] | several | - | - | -
PIt7irpp: PIt7ir, periplasmatic | 3 Sodium [periplasm] + phosphate [periplasm] -> 3 Sodium [cytosol] + phosphate [cytosol] | several | - | - | -
PItex: hydrogenphosphate diffusion extracellular to periplasm | phosphate [extracellular space] <-> phosphate [periplasm] | several | - | - | -
PNTO_Rtex: (R)-Pantothenate diffusion extracellular to periplasm | (R)-Pantothenate [extracellular space] <-> (R)-Pantothenate [periplasm] | several | - | - | -
PNTOt4pp: Pantothenate sodium symporter, periplasmatic | Sodium [periplasm] + (R)-Pantothenate [periplasm] -> Sodium [cytosol] + (R)-Pantothenate [cytosol] | several | - | - | -
PPAt2rpp: Propionate transport via proton symport reversible, periplasmatic | H+ [cytosol] + Propionate [cytosol] <-> H+ [periplasm] + Propionate [periplasm] | several | - | - | -
PPAtex: propionate diffusion extracellular to periplasm | Propionate [extracellular space] <-> Propionate [periplasm] | several | - | - | -
PPItepp: Diphosphate exporter, periplasmatic | Diphosphate [cytosol] -> Diphosphate [periplasm] | several | - | - | -
PPItex: Diphosphate diffusion extracellular to periplasm | Diphosphate [extracellular space] <-> Diphosphate [periplasm] | several | - | - | -
PPPNtex: Phenylpropanoate diffusion extracellular to periplasm | Phenylpropanoate [extracellular space] <-> Phenylpropanoate [periplasm] | several | - | - | -
PPPNt2rpp: 3-phenylpropionate transport via proton symport, reversible, periplasmatic | H+ [periplasm] + Phenylpropanoate [periplasm] <-> H+ [cytosol] + Phenylpropanoate [cytosol] | several | - | - | -
PROB_GLCtex: Probenecid Acyl Beta-D-Glucuronide diffusion extracellular to periplasm | Probenecid Acyl Beta-D-Glucuronide [extracellular space] <-> Probenecid Acyl Beta-D-Glucuronide [periplasm] | several | - | - | -
PROB_GLCt2pp: Glucuronate transport in via proton symport Probenecid Acyl Beta-D-Glucuronide, periplasmatic | H+ [periplasm] + Probenecid Acyl Beta-D-Glucuronide [periplasm] -> H+ [cytosol] + Probenecid Acyl Beta-D-Glucuronide [cytosol] | several | - | - | -
PROBtepp: beta-glucuronidase reaction product export Probenecid, periplasmatic | Probenecid [cytosol] -> Probenecid [periplasm] | several | - | - | -
PROBtex: Probenecid diffusion extracellular to periplasm | Probenecid [extracellular space] <-> Probenecid [periplasm] | several | - | - | -
PRONT_GLCtex: Prontosil Glucuronide diffusion extracellular to periplasm | Prontosil Glucuronide [extracellular space] <-> Prontosil Glucuronide [periplasm] | several | - | - | -
PRONT_GLCt2pp: Glucuronate transport in via proton symport Prontosil Glucuronide, periplasmatic | H+ [periplasm] + Prontosil Glucuronide [periplasm] -> H+ [cytosol] + Prontosil Glucuronide [cytosol] | several | - | - | -
PRONTtepp: beta-glucuronidase reaction product export Prontosil, periplasmatic | Prontosil [cytosol] -> Prontosil [periplasm] | several | - | - | -
PRONTtex: Prontosil diffusion extracellular to periplasm | Prontosil [extracellular space] <-> Prontosil [periplasm] | several | - | - | -
PROPL_GLCtex: Propranolol Glucuronide diffusion extracellular to periplasm | Propranolol Glucuronide [extracellular space] <-> Propranolol Glucuronide [periplasm] | several | - | - | -
PROPL_GLCt2pp: Glucuronate transport in via proton symport Propranolol Glucuronide, periplasmatic | H+ [periplasm] + Propranolol Glucuronide [periplasm] -> H+ [cytosol] + Propranolol Glucuronide [cytosol] | several | - | - | -
PROPLtepp: beta-glucuronidase reaction product export Propranolol, periplasmatic | Propranolol [cytosol] -> Propranolol [periplasm] | several | - | - | -
PROPLtex: Propranolol diffusion extracellular to periplasm | Propranolol [extracellular space] <-> Propranolol [periplasm] | several | - | - | -
PRO_Ltex: L-proline diffusion extracellular to periplasm | L-proline [extracellular space] <-> L-proline [periplasm] | several | - | - | -
PROPAT4tepp: Transport of Proline via Pat4, periplasmatic | L-proline [periplasm] <-> L-proline [cytosol] | several | - | - | -
PROabcpp: L-proline transport via ABC system, periplasmatic | ATP [cytosol] + H2O [cytosol] + L-proline [periplasm] -> ADP [cytosol] + H+ [cytosol] + phosphate [cytosol] + L-proline [cytosol] | several | - | - | -
PROt2pp: L proline transport in via proton symport, periplasmatic | H+ [periplasm] + L-proline [periplasm] -> H+ [cytosol] + L-proline [cytosol] | several | - | - | -
PROt4pp: Na+/Proline-L Symporter, periplasmatic | Sodium [periplasm] + L-proline [periplasm] -> Sodium [cytosol] + L-proline [cytosol] | several | - | - | -
PRX_MII_GLCtex: Paroxetine Mii Glucuronide diffusion extracellular to periplasm | Paroxetine Mii Glucuronide [extracellular space] <-> Paroxetine Mii Glucuronide [periplasm] | several | - | - | -
PRX_MII_GLCt2pp: Glucuronate transport in via proton symport Paroxetine Mii Glucuronide, periplasmatic | H+ [periplasm] + Paroxetine Mii Glucuronide [periplasm] -> H+ [cytosol] + Paroxetine Mii Glucuronide [cytosol] | several | - | - | -
PRX_MIItepp: beta-glucuronidase reaction product export Paroxetine Mii, periplasmatic | Paroxetine Mii [cytosol] -> Paroxetine Mii [periplasm] | several | - | - | -
PRX_MIItex: Paroxetine Mii diffusion extracellular to periplasm | Paroxetine Mii [extracellular space] <-> Paroxetine Mii [periplasm] | several | - | - | -
PRX_MI_GLCtex: Paroxetine Mi Glucuronide diffusion extracellular to periplasm | Paroxetine Mi Glucuronide [extracellular space] <-> Paroxetine Mi Glucuronide [periplasm] | several | - | - | -
PRX_MI_GLCt2pp: Glucuronate transport in via proton symport Paroxetine Mi Glucuronide, periplasmatic | H+ [periplasm] + Paroxetine Mi Glucuronide [periplasm] -> H+ [cytosol] + Paroxetine Mi Glucuronide [cytosol] | several | - | - | -
PRX_MItepp: beta-glucuronidase reaction product export Paroxetine Mi, periplasmatic | Paroxetine Mi [cytosol] -> Paroxetine Mi [periplasm] | several | - | - | -
PRX_MItex: Paroxetine Mi diffusion extracellular to periplasm | Paroxetine Mi [extracellular space] <-> Paroxetine Mi [periplasm] | several | - | - | -
PTVSTGLUCtex: pitavastatin-glucuronide diffusion extracellular to periplasm | pitavastatin-glucuronide [extracellular space] <-> pitavastatin-glucuronide [periplasm] | several | - | - | -
PTVSTGLUCt2pp: Glucuronate transport in via proton symport pitavastatin-glucuronide, periplasmatic | H+ [periplasm] + pitavastatin-glucuronide [periplasm] -> H+ [cytosol] + pitavastatin-glucuronide [cytosol] | several | - | - | -
PTVSTtepp: beta-glucuronidase reaction product export pitavastatin, periplasmatic | pitavastatin [cytosol] -> pitavastatin [periplasm] | several | - | - | -
PTVSTtex: pitavastatin diffusion extracellular to periplasm | pitavastatin [extracellular space] <-> pitavastatin [periplasm] | several | - | - | -
PVSGLUCtex: pravastatin glucuronide diffusion extracellular to periplasm | pravastatin glucuronide [extracellular space] <-> pravastatin glucuronide [periplasm] | several | - | - | -
PVSGLUCt2pp: Glucuronate transport in via proton symport pravastatin glucuronide, periplasmatic | H+ [periplasm] + pravastatin glucuronide [periplasm] -> H+ [cytosol] + pravastatin glucuronide [cytosol] | several | - | - | -
PVStepp: beta-glucuronidase reaction product export pravastatin, periplasmatic | pravastatin [cytosol] -> pravastatin [periplasm] | several | - | - | -
PVStex: pravastatin diffusion extracellular to periplasm | pravastatin [extracellular space] <-> pravastatin [periplasm] | several | - | - | -
PYDAMtex: Pyridoxamine diffusion extracellular to periplasm | Pyridoxamine [extracellular space] <-> Pyridoxamine [periplasm] | several | - | - | -
PYDAMabcpp: Pyridoxamine transport via ECF transporter, periplasmatic | ATP [cytosol] + H2O [cytosol] + Pyridoxamine [periplasm] -> ADP [cytosol] + H+ [cytosol] + phosphate [cytosol] + Pyridoxamine [cytosol] | several | - | - | -
PYDXNtex: Pyridoxine diffusion extracellular to periplasm | Pyridoxine [extracellular space] <-> Pyridoxine [periplasm] | several | - | - | -
PYDXNabcpp: Pyridoxine transport via ECF transporter, periplasmatic | ATP [cytosol] + H2O [cytosol] + Pyridoxine [periplasm] -> ADP [cytosol] + H+ [cytosol] + phosphate [cytosol] + Pyridoxine [cytosol] | several | - | - | -
PYDXtex: Pyridoxal diffusion extracellular to periplasm | Pyridoxal [extracellular space] <-> Pyridoxal [periplasm] | several | - | - | -
PYDXabcpp: Pyridoxal transport via ECF transporter, periplasmatic | ATP [cytosol] + H2O [cytosol] + Pyridoxal [periplasm] -> ADP [cytosol] + H+ [cytosol] + phosphate [cytosol] + Pyridoxal [cytosol] | several | - | - | -
R406_GLCtex: Lactam N-Glucuronide Of R406 diffusion extracellular to periplasm | Lactam N-Glucuronide Of R406 [extracellular space] <-> Lactam N-Glucuronide Of R406 [periplasm] | several | - | - | -
R406_GLCt2pp: Glucuronate transport in via proton symport Lactam N-Glucuronide Of R406, periplasmatic | H+ [periplasm] + Lactam N-Glucuronide Of R406 [periplasm] -> H+ [cytosol] + Lactam N-Glucuronide Of R406 [cytosol] | several | - | - | -
R406tepp: beta-glucuronidase reaction product export R406, periplasmatic | R406 [cytosol] -> R406 [periplasm] | several | - | - | -
R406tex: R406 diffusion extracellular to periplasm | R406 [extracellular space] <-> R406 [periplasm] | several | - | - | -
R529_GLCtex: Glucuronide R529 diffusion extracellular to periplasm | Glucuronide R529 [extracellular space] <-> Glucuronide R529 [periplasm] | several | - | - | -
R529_GLCt2pp: Glucuronate transport in via proton symport Glucuronide R529, periplasmatic | H+ [periplasm] + Glucuronide R529 [periplasm] -> H+ [cytosol] + Glucuronide R529 [cytosol] | several | - | - | -
R529tepp: beta-glucuronidase reaction product export R529, periplasmatic | R529 [cytosol] -> R529 [periplasm] | several | - | - | -
R529tex: R529 diffusion extracellular to periplasm | R529 [extracellular space] <-> R529 [periplasm] | several | - | - | -
R788tex: R788 (Fostamatinib) diffusion extracellular to periplasm | R788 (Fostamatinib) [extracellular space] <-> R788 (Fostamatinib) [periplasm] | several | - | - | -
REGFNB_GLCtex: regorafenib-N-?î?Ö-glucuronide diffusion extracellular to periplasm | regorafenib-N-ß-glucuronide [extracellular space] <-> regorafenib-N-ß-glucuronide [periplasm] | several | - | - | -
REGFNB_GLCt2pp: Glucuronate transport in via proton symport regorafenib-glucuronide, periplasmatic | H+ [periplasm] + regorafenib-N-ß-glucuronide [periplasm] -> H+ [cytosol] + regorafenib-N-ß-glucuronide [cytosol] | several | - | - | -
REGFNBtepp: beta-glucuronidase reaction product export regorafenib, periplasmatic | Regorafenib [cytosol] -> Regorafenib [periplasm] | several | - | - | -
REGFNBtex: Regorafenib diffusion extracellular to periplasm | Regorafenib [extracellular space] <-> Regorafenib [periplasm] | several | - | - | -
REP_GLCtex: Repaglinide Acyl-Beta-D-Glucuronide diffusion extracellular to periplasm | Repaglinide Acyl-Beta-D-Glucuronide [extracellular space] <-> Repaglinide Acyl-Beta-D-Glucuronide [periplasm] | several | - | - | -
REP_GLCt2pp: Glucuronate transport in via proton symport Repaglinide Acyl-Beta-D-Glucuronide, periplasmatic | H+ [periplasm] + Repaglinide Acyl-Beta-D-Glucuronide [periplasm] -> H+ [cytosol] + Repaglinide Acyl-Beta-D-Glucuronide [cytosol] | several | - | - | -
REPtepp: beta-glucuronidase reaction product export Repaglinide, periplasmatic | Repaglinide [cytosol] -> Repaglinide [periplasm] | several | - | - | -
REPtex: Repaglinide diffusion extracellular to periplasm | Repaglinide [extracellular space] <-> Repaglinide [periplasm] | several | - | - | -
RIBFLVtex: Riboflavin diffusion extracellular to periplasm | Riboflavin [extracellular space] <-> Riboflavin [periplasm] | several | - | - | -
RIBFLVt2rpp: riboflavin transport in via proton symport reversible, periplasmatic | H+ [periplasm] + Riboflavin [periplasm] <-> H+ [cytosol] + Riboflavin [cytosol] | several | - | - | -
RIB_Dtex: D-ribose diffusion extracellular to periplasm | D-ribose [extracellular space] <-> D-ribose [periplasm] | several | - | - | -
RIBabcpp: D-ribose transport via ABC system, periplasmatic | ATP [cytosol] + H2O [cytosol] + D-ribose [periplasm] -> ADP [cytosol] + H+ [cytosol] + phosphate [cytosol] + D-ribose [cytosol] | several | 3.6.3.17 | - | -
RIBABCtepp: D-ribose transport out via ABC system, periplasmatic | ATP [cytosol] + H2O [cytosol] + D-ribose [cytosol] -> ADP [cytosol] + H+ [cytosol] + phosphate [cytosol] + D-ribose [periplasm] | several | - | - | -
RPN_104557_CB_GLCtex: SKF 104557 Carbamyl Glucuronide diffusion extracellular to periplasm | SKF 104557 Carbamyl Glucuronide [extracellular space] <-> SKF 104557 Carbamyl Glucuronide [periplasm] | several | - | - | -
RPN_104557_CB_GLCt2pp: Glucuronate transport in via proton symport SKF 104557 Carbamyl Glucuronide, periplasmatic | H+ [periplasm] + SKF 104557 Carbamyl Glucuronide [periplasm] -> H+ [cytosol] + SKF 104557 Carbamyl Glucuronide [cytosol] | several | - | - | -
RPN_104557tepp: beta-glucuronidase reaction product export SKF 104557  (N-Despropyl Ropinirole), periplasmatic | SKF 104557 (N-Despropyl Ropinirole) [cytosol] -> SKF 104557 (N-Despropyl Ropinirole) [periplasm] | several | - | - | -
RPN_104557tex: SKF 104557  (N-Despropyl Ropinirole) diffusion extracellular to periplasm | SKF 104557 (N-Despropyl Ropinirole) [extracellular space] <-> SKF 104557 (N-Despropyl Ropinirole) [periplasm] | several | - | - | -
RPN_96990_GLCtex: SKF 96990 Glucuronide diffusion extracellular to periplasm | SKF 96990 Glucuronide [extracellular space] <-> SKF 96990 Glucuronide [periplasm] | several | - | - | -
RPN_96990_GLCt2pp: Glucuronate transport in via proton symport SKF 96990 Glucuronide, periplasmatic | H+ [periplasm] + SKF 96990 Glucuronide [periplasm] -> H+ [cytosol] + SKF 96990 Glucuronide [cytosol] | several | - | - | -
RPN_96990tepp: beta-glucuronidase reaction product export SKF 96990, periplasmatic | SKF 96990 [cytosol] -> SKF 96990 [periplasm] | several | - | - | -
RPN_96990tex: SKF 96990 diffusion extracellular to periplasm | SKF 96990 [extracellular space] <-> SKF 96990 [periplasm] | several | - | - | -
RPN_OH_GLCtex: SKF 89124 Glucuronide diffusion extracellular to periplasm | SKF 89124 Glucuronide [extracellular space] <-> SKF 89124 Glucuronide [periplasm] | several | - | - | -
RPN_OH_GLCt2pp: Glucuronate transport in via proton symport SKF 89124 Glucuronide, periplasmatic | H+ [periplasm] + SKF 89124 Glucuronide [periplasm] -> H+ [cytosol] + SKF 89124 Glucuronide [cytosol] | several | - | - | -
RPN_OHtepp: beta-glucuronidase reaction product export Hydroxy Ropinirole, periplasmatic | Hydroxy Ropinirole [cytosol] -> Hydroxy Ropinirole [periplasm] | several | - | - | -
RPN_OHtex: Hydroxy Ropinirole diffusion extracellular to periplasm | Hydroxy Ropinirole [extracellular space] <-> Hydroxy Ropinirole [periplasm] | several | - | - | -
RSVGLUCtex: rosuvastatin-glucuronide diffusion extracellular to periplasm | rosuvastatin-glucuronide [extracellular space] <-> rosuvastatin-glucuronide [periplasm] | several | - | - | -
RSVGLUCt2pp: Glucuronate transport in via proton symport rosuvastatin-glucuronide, periplasmatic | H+ [periplasm] + rosuvastatin-glucuronide [periplasm] -> H+ [cytosol] + rosuvastatin-glucuronide [cytosol] | several | - | - | -
RSVtepp: beta-glucuronidase reaction product export rosuvastatin, periplasmatic | rosuvastatin [cytosol] -> rosuvastatin [periplasm] | several | - | - | -
RSVtex: rosuvastatin diffusion extracellular to periplasm | rosuvastatin [extracellular space] <-> rosuvastatin [periplasm] | several | - | - | -
R_6OH_WARF_GLCtex: R-6-Hydroxywarfarin Glucuronate diffusion extracellular to periplasm | R-6-Hydroxywarfarin Glucuronate [extracellular space] <-> R-6-Hydroxywarfarin Glucuronate [periplasm] | several | - | - | -
R_6OH_WARF_GLCt2pp: Glucuronate transport in via proton symport R-6-Hydroxywarfarin Glucuronate, periplasmatic | R-6-Hydroxywarfarin Glucuronate [periplasm] + H+ [periplasm] -> R-6-Hydroxywarfarin Glucuronate [cytosol] + H+ [cytosol] | several | - | - | -
R_6OH_WARFtepp: beta-glucuronidase reaction product export R-6-Hydroxywarfarin, periplasmatic | R-6-Hydroxywarfarin [cytosol] -> R-6-Hydroxywarfarin [periplasm] | several | - | - | -
R_6OH_WARFtex: R-6-Hydroxywarfarin diffusion extracellular to periplasm | R-6-Hydroxywarfarin [extracellular space] <-> R-6-Hydroxywarfarin [periplasm] | several | - | - | -
R_7OH_WARF_GLCtex: R-7-Hydroxy Warfarin Glucuronate diffusion extracellular to periplasm | R-7-Hydroxy Warfarin Glucuronate [extracellular space] <-> R-7-Hydroxy Warfarin Glucuronate [periplasm] | several | - | - | -
R_7OH_WARF_GLCt2pp: Glucuronate transport in via proton symport R-7-Hydroxy Warfarin Glucuronate, periplasmatic | R-7-Hydroxy Warfarin Glucuronate [periplasm] + H+ [periplasm] -> R-7-Hydroxy Warfarin Glucuronate [cytosol] + H+ [cytosol] | several | - | - | -
R_7OH_WARFtepp: beta-glucuronidase reaction product export R-7-Hydroxywarfarin, periplasmatic | R-7-Hydroxywarfarin [cytosol] -> R-7-Hydroxywarfarin [periplasm] | several | - | - | -
R_7OH_WARFtex: R-7-Hydroxywarfarin diffusion extracellular to periplasm | R-7-Hydroxywarfarin [extracellular space] <-> R-7-Hydroxywarfarin [periplasm] | several | - | - | -
R_8OH_WARF_GLCtex: R-8-Hydroxywarfarin Glucuronate diffusion extracellular to periplasm | R-8-Hydroxywarfarin Glucuronate [extracellular space] <-> R-8-Hydroxywarfarin Glucuronate [periplasm] | several | - | - | -
R_8OH_WARF_GLCt2pp: Glucuronate transport in via proton symport R-8-Hydroxywarfarin Glucuronate, periplasmatic | R-8-Hydroxywarfarin Glucuronate [periplasm] + H+ [periplasm] -> R-8-Hydroxywarfarin Glucuronate [cytosol] + H+ [cytosol] | several | - | - | -
R_8OH_WARFtepp: beta-glucuronidase reaction product export R-8-Hydroxywarfarin, periplasmatic | R-8-Hydroxywarfarin [cytosol] -> R-8-Hydroxywarfarin [periplasm] | several | - | - | -
R_8OH_WARFtex: R-8-Hydroxywarfarin diffusion extracellular to periplasm | R-8-Hydroxywarfarin [extracellular space] <-> R-8-Hydroxywarfarin [periplasm] | several | - | - | -
SALCNtex: Salicin diffusion extracellular to periplasm | Salicin [extracellular space] <-> Salicin [periplasm] | several | - | - | -
SALCptspp: salicin transport via PEP:Pyr PTS, periplasmatic | Phosphoenolpyruvate [cytosol] + Salicin [periplasm] -> Pyruvate [cytosol] + Salicin 6-phosphate [cytosol] | several | - | - | -
SBT_Dtex: D-glucitol diffusion extracellular to periplasm | D-glucitol [extracellular space] <-> D-glucitol [periplasm] | several | - | - | -
SBTptspp: D sorbitol transport via PEPPyr PTS, periplasmatic | Phosphoenolpyruvate [cytosol] + D-glucitol [periplasm] -> Pyruvate [cytosol] + D-Sorbitol 6-phosphate [cytosol] | several | - | - | -
SB_611855tepp: beta-glucuronidase reaction product export Sb-611855 (Intermediate Of M3), periplasmatic | Sb-611855 (Intermediate Of M3) [cytosol] -> Sb-611855 (Intermediate Of M3) [periplasm] | several | - | - | -
SB_611855tex: Sb-611855 (Intermediate Of M3) diffusion extracellular to periplasm | Sb-611855 (Intermediate Of M3) [extracellular space] <-> Sb-611855 (Intermediate Of M3) [periplasm] | several | - | - | -
SB_Ytepp: beta-glucuronidase reaction product export Sb_Y (Intermediate Of M4), periplasmatic | Sb_Y (Intermediate Of M4) [cytosol] -> Sb_Y (Intermediate Of M4) [periplasm] | several | - | - | -
SB_Ytex: Sb_Y (Intermediate Of M4) diffusion extracellular to periplasm | Sb_Y (Intermediate Of M4) [extracellular space] <-> Sb_Y (Intermediate Of M4) [periplasm] | several | - | - | -
SCH_488128tex: SCH 488128 diffusion extracellular to periplasm | SCH 488128 [extracellular space] <-> SCH 488128 [periplasm] | several | - | - | -